One subsystem of AGORA2 Enterococcus faecalis 12030, a genome-scale metabolic model of Enterococcus faecalis 12030, version 2.01: 11 reactions and 9 genes.

- D-Fructose 1-phosphate <=> Dihydroxyacetone phosphate + D-Glyceraldehyde in the cytosol. D-Fructose 1-Phosphate D-Glyceraldehyde-3-Phosphate-Lyase (EC 4.1.2.13), encoded by WM5_RS11415.
- L-Rhamnulose 1-phosphate <=> Dihydroxyacetone phosphate + (S)-lactaldehyde in the cytosol. Rhamnulose-1-phosphate aldolase (EC 4.1.2.19), encoded by WM5_RS05405.
- ATP + D-Mannose => ADP + H+ + D-Mannose 6-phosphate in the cytosol. Hexokinase (D-Mannose:ATP) (EC 2.7.1.1, 2.7.1.7), no gene assigned.
- D-Mannose 6-phosphate <=> D-Fructose 6-phosphate in the cytosol. Mannose-6-Phosphate Isomerase (EC 5.3.1.8), encoded by WM5_RS16795.
- D-Mannitol 1-phosphate + NAD+ <=> D-Fructose 6-phosphate + H+ + NADH in the cytosol. mannitol-1-phosphate 5-dehydrogenase (EC 1.1.1.17), encoded by WM5_RS05300.
- NAD+ + D-Sorbitol 6-phosphate <=> D-Fructose 6-phosphate + H+ + NADH in the cytosol. sorbitol-6-phosphate dehydrogenase (EC 1.1.1.140), encoded by WM5_RS03615.
- D-Mannose 1-phosphate <=> D-Mannose 6-phosphate in the cytosol. Phosphomannomutase (EC 5.4.2.8), encoded by WM5_RS16245.
- L-Rhamnose <=> L-Rhamnulose in the cytosol. L-rhamnose isomerase (EC 5.3.1.14), encoded by WM5_RS05400.
- ATP + L-Rhamnulose => ADP + H+ + L-Rhamnulose 1-phosphate in the cytosol. rhamnulokinase (EC 2.7.1.5), encoded by WM5_RS05395.
- D-glucose <=> D-Fructose in the cytosol. xylose isomerase (EC 5.3.1.5), encoded by WM5_RS08400.
- ATP + D-Fructose => ADP + D-Fructose 6-phosphate + H+ in the cytosol. Hexokinase (D-Fructose:ATP) (EC 2.7.1.1, 2.7.1.4), no gene assigned.

Subsystem: Fructose and mannose metabolism